Aminoacyl-tRNA biosynthesis - Thermus thermophilus HB8
KEGG pathway ttj00970
Organism: Thermus thermophilus HB8 (Prokaryotes > Bacteria > Deinococcota > Thermus)
Projected from a reference pathway through KEGG orthologs, so not all of it need apply to this organism.
Class: Genetic Information Processing > Translation

[Reactions]
* L-Tyrosine => L-Tyrosyl-tRNA(Tyr). ATP + L-Tyrosine + tRNA(Tyr) <=> AMP + Diphosphate + L-Tyrosyl-tRNA(Tyr) (R02918, EC 6.1.1.1). Catalysed by tyrosyl-tRNA synthetase: TTHA1399.
* L-Alanine => L-Alanyl-tRNA. ATP + L-Alanine + tRNA(Ala) <=> AMP + Diphosphate + L-Alanyl-tRNA (R03038, EC 6.1.1.7). Catalysed by alanyl-tRNA synthetase: TTHA1831, TTHA0146.
* L-Arginine => L-Arginyl-tRNA(Arg). ATP + L-Arginine + tRNA(Arg) <=> AMP + Diphosphate + L-Arginyl-tRNA(Arg) (R03646, EC 6.1.1.19). Catalysed by arginyl-tRNA synthetase: TTHA0098.
* L-Aspartate => L-Aspartyl-tRNA(Asn). ATP + L-Aspartate + tRNA(Asn) <=> AMP + Diphosphate + L-Aspartyl-tRNA(Asn) (R03647, EC 6.1.1.23). Catalysed by nondiscriminating aspartyl-tRNA synthetase: TTHA1452.
* L-Asparagine => L-Asparaginyl-tRNA(Asn). ATP + L-Asparagine + tRNA(Asn) <=> AMP + Diphosphate + L-Asparaginyl-tRNA(Asn) (R03648, EC 6.1.1.22). Catalysed by asparaginyl-tRNA synthetase: TTHA0708.
* L-Asparaginyl-tRNA(Asn) => L-Aspartyl-tRNA(Asn). L-Asparaginyl-tRNA(Asn) + L-Glutamate + Orthophosphate + ADP <=> L-Aspartyl-tRNA(Asn) + L-Glutamine + ATP + H2O (R04212, EC 6.3.5.6). Catalysed by aspartyl-tRNA(Asn)/glutamyl-tRNA(Gln) amidotransferase subunit A: TTHA1797, TTHA0573; aspartyl-tRNA(Asn)/glutamyl-tRNA(Gln) amidotransferase subunit B: TTHA0366; aspartyl-tRNA(Asn)/glutamyl-tRNA(Gln) amidotransferase subunit C: TTHA0876.
* L-Cysteine => L-Cysteinyl-tRNA(Cys). ATP + L-Cysteine + tRNA(Cys) <=> AMP + Diphosphate + L-Cysteinyl-tRNA(Cys) (R03650, EC 6.1.1.16). Catalysed by cysteinyl-tRNA synthetase: TTHA0893.
* L-Glutamine => Glutaminyl-tRNA. ATP + L-Glutamine + tRNA(Gln) <=> AMP + Diphosphate + Glutaminyl-tRNA (R03652, EC 6.1.1.18). Catalysed by glutaminyl-tRNA synthetase: TTHA0549.
* Glutaminyl-tRNA => L-Glutamyl-tRNA(Gln). Glutaminyl-tRNA + L-Glutamate + Orthophosphate + ADP <=> L-Glutamyl-tRNA(Gln) + L-Glutamine + ATP + H2O (R03905, EC 6.3.5.7). Catalysed by aspartyl-tRNA(Asn)/glutamyl-tRNA(Gln) amidotransferase subunit A: TTHA1797, TTHA0573; aspartyl-tRNA(Asn)/glutamyl-tRNA(Gln) amidotransferase subunit B: TTHA0366; aspartyl-tRNA(Asn)/glutamyl-tRNA(Gln) amidotransferase subunit C: TTHA0876.
* Glycine => Glycyl-tRNA(Gly). ATP + Glycine + tRNA(Gly) <=> AMP + Diphosphate + Glycyl-tRNA(Gly) (R03654, EC 6.1.1.14). Catalysed by glycyl-tRNA synthetase: TTHA0543.
* L-Histidine => L-Histidyl-tRNA(His). ATP + L-Histidine + tRNA(His) <=> AMP + Diphosphate + L-Histidyl-tRNA(His) (R03655, EC 6.1.1.21). Catalysed by histidyl-tRNA synthetase: TTHA0712.
* L-Isoleucine => L-Isoleucyl-tRNA(Ile). ATP + L-Isoleucine + tRNA(Ile) <=> AMP + Diphosphate + L-Isoleucyl-tRNA(Ile) (R03656, EC 6.1.1.5). Catalysed by isoleucyl-tRNA synthetase: TTHA1067.
* L-Leucine => L-Leucyl-tRNA. ATP + L-Leucine + tRNA(Leu) <=> AMP + Diphosphate + L-Leucyl-tRNA (R03657, EC 6.1.1.4). Catalysed by leucyl-tRNA synthetase: TTHA0161.
* L-Lysine => L-Lysyl-tRNA. ATP + L-Lysine + tRNA(Lys) <=> AMP + Diphosphate + L-Lysyl-tRNA (R03658, EC 6.1.1.6). Catalysed by lysyl-tRNA synthetase, class II: TTHA1041.
* L-Methionine => L-Methionyl-tRNA. ATP + L-Methionine + tRNA(Met) <=> AMP + Diphosphate + L-Methionyl-tRNA (R03659, EC 6.1.1.10). Catalysed by methionyl-tRNA synthetase: TTHA1298.
* L-Methionyl-tRNA + 10-Formyltetrahydrofolate <=> Tetrahydrofolate + N-Formylmethionyl-tRNA (R03940, EC 2.1.2.9). Catalysed by methionyl-tRNA formyltransferase: TTHA0320.
* L-Phenylalanine => L-Phenylalanyl-tRNA(Phe). ATP + L-Phenylalanine + tRNA(Phe) <=> AMP + Diphosphate + L-Phenylalanyl-tRNA(Phe) (R03660, EC 6.1.1.20). Catalysed by phenylalanyl-tRNA synthetase alpha chain: TTHA1958; phenylalanyl-tRNA synthetase beta chain: TTHA1959.
* L-Proline => L-Prolyl-tRNA(Pro). ATP + L-Proline + tRNA(Pro) <=> AMP + Diphosphate + L-Prolyl-tRNA(Pro) (R03661, EC 6.1.1.15). Catalysed by prolyl-tRNA synthetase: TTHA0115.
* L-Serine => L-Seryl-tRNA(Ser). ATP + L-Serine + tRNA(Ser) <=> AMP + Diphosphate + L-Seryl-tRNA(Ser) (R03662, EC 6.1.1.11). Catalysed by seryl-tRNA synthetase: TTHA0875.
* L-Threonine => L-Threonyl-tRNA(Thr). ATP + L-Threonine + tRNA(Thr) <=> AMP + Diphosphate + L-Threonyl-tRNA(Thr) (R03663, EC 6.1.1.3). Catalysed by threonyl-tRNA synthetase: TTHA1875.
* L-Tryptophan => L-Tryptophanyl-tRNA(Trp). ATP + L-Tryptophan + tRNA(Trp) <=> AMP + Diphosphate + L-Tryptophanyl-tRNA(Trp) (R03664, EC 6.1.1.2). Catalysed by tryptophanyl-tRNA synthetase: TTHA1227.
* L-Valine => L-Valyl-tRNA(Val). ATP + L-Valine + tRNA(Val) <=> AMP + Diphosphate + L-Valyl-tRNA(Val) (R03665, EC 6.1.1.9). Catalysed by valyl-tRNA synthetase: TTHA1169.
* L-Aspartate => L-Aspartyl-tRNA(Asp). tRNA(Asp) + L-Aspartate + ATP <=> L-Aspartyl-tRNA(Asp) + Diphosphate + AMP (R05577, EC 6.1.1.12, 6.1.1.23). Catalysed by aspartyl-tRNA synthetase: TTHA0711; nondiscriminating aspartyl-tRNA synthetase: TTHA1452.
* L-Glutamate => L-Glutamyl-tRNA(Glu). tRNA(Glu) + L-Glutamate + ATP <=> L-Glutamyl-tRNA(Glu) + Diphosphate + AMP (R05578, EC 6.1.1.17). Catalysed by glutamyl-tRNA synthetase: TTHA0438.
* L-Serine => L-Seryl-tRNA(Sec). ATP + L-Serine + tRNA(Sec) <=> AMP + Diphosphate + L-Seryl-tRNA(Sec) (R08218, EC 6.1.1.11). Catalysed by seryl-tRNA synthetase: TTHA0875.

[Other genes on the map]
* tRNA-Ala-1: tRNA-Ala [K14218]
* tRNA-Ala-3: tRNA-Ala [K14218]
* tRNA-Ala-2: tRNA-Ala [K14218]
* tRNA-Arg-1: tRNA-Arg [K14219]
* tRNA-Arg-3: tRNA-Arg [K14219]
* tRNA-Arg-4: tRNA-Arg [K14219]
* tRNA-Arg-2: tRNA-Arg [K14219]
* tRNA-Asn: tRNA-Asn [K14220]
* tRNA-Asp: tRNA-Asp [K14221]
* tRNA-Cys: tRNA-Cys [K14222]
* tRNA-Gln-1: tRNA-Gln [K14223]
* tRNA-Gln-2: tRNA-Gln [K14223]
* tRNA-Glu-3: tRNA-Glu [K14224]
* tRNA-Glu-1: tRNA-Glu [K14224]
* tRNA-Glu-2: tRNA-Glu [K14224]
* tRNA-Gly-4: tRNA-Gly [K14225]
* tRNA-Gly-1: tRNA-Gly [K14225]
* tRNA-Gly-3: tRNA-Gly [K14225]
* tRNA-Gly-2: tRNA-Gly [K14225]
* tRNA-His: tRNA-His [K14226]
* tRNA-Ile: tRNA-Ile [K14227]
* tRNA-Leu-2: tRNA-Leu [K14228]
* tRNA-Leu-3: tRNA-Leu [K14228]
* tRNA-Leu-5: tRNA-Leu [K14228]
* tRNA-Leu-1: tRNA-Leu [K14228]
* tRNA-Leu-4: tRNA-Leu [K14228]
* tRNA-Lys-1: tRNA-Lys [K14229]
* tRNA-Lys-2: tRNA-Lys [K14229]
* tRNA-Met-2: tRNA-Met [K14230]
* tRNA-Met-3: tRNA-Met [K14230]
* tRNA-Met-1: tRNA-Met [K14230]
* tRNA-Phe: tRNA-Phe [K14231]
* tRNA-Pro-3: tRNA-Pro [K14232]
* tRNA-Pro-2: tRNA-Pro [K14232]
* tRNA-Pro-1: tRNA-Pro [K14232]
* tRNA-Ser-4: tRNA-Ser [K14233]
* tRNA-Ser-1: tRNA-Ser [K14233]
* tRNA-Ser-3: tRNA-Ser [K14233]
* tRNA-Ser-2: tRNA-Ser [K14233]
* tRNA-Thr-3: tRNA-Thr [K14234]
* tRNA-Thr-2: tRNA-Thr [K14234]
* tRNA-Thr-1: tRNA-Thr [K14234]
* tRNA-Trp: tRNA-Trp [K14235]
* tRNA-Tyr: tRNA-Tyr [K14236]
* tRNA-Val-3: tRNA-Val [K14237]
* tRNA-Val-2: tRNA-Val [K14237]
* tRNA-Val-1: tRNA-Val [K14237]

[Compounds on the reference map, across all species]
L-Glutamate; Glycine; L-Alanine; L-Lysine; L-Aspartate; L-Arginine; L-Glutamine; L-Serine; L-Methionine; L-Tryptophan; L-Phenylalanine; L-Tyrosine; L-Cysteine; Tetrahydrofolate; L-Leucine; L-Histidine; L-Proline; L-Asparagine; L-Valine; L-Threonine; 10-Formyltetrahydrofolate; L-Isoleucine; L-Alanyl-tRNA; O-Phospho-L-serine; L-Lysyl-tRNA; L-Leucyl-tRNA; L-Arginyl-tRNA(Arg); Glutaminyl-tRNA; Glycyl-tRNA(Gly); L-Methionyl-tRNA; L-Seryl-tRNA(Ser); L-Valyl-tRNA(Val); L-Prolyl-tRNA(Pro); L-Tyrosyl-tRNA(Tyr); L-Aspartyl-tRNA(Asp); L-Glutamyl-tRNA(Glu); L-Histidyl-tRNA(His); L-Threonyl-tRNA(Thr); L-Cysteinyl-tRNA(Cys); L-Isoleucyl-tRNA(Ile); N-Formylmethionyl-tRNA; L-Asparaginyl-tRNA(Asn); L-Phenylalanyl-tRNA(Phe); L-Tryptophanyl-tRNA(Trp); L-Glutamyl-tRNA(Gln); L-Aspartyl-tRNA(Asn); L-Seryl-tRNA(Sec); L-Selenocysteinyl-tRNA(Sec); L-Pyrrolysine; O-Phosphoseryl-tRNA(Sec); O-Phosphoseryl-tRNA(Cys); L-Pyrrolysyl-tRNA(Pyl)

[Related pathways]
* Alanine, aspartate and glutamate metabolism; Glycine, serine and threonine metabolism; Cysteine and methionine metabolism; Valine, leucine and isoleucine biosynthesis; Lysine biosynthesis; Arginine and proline metabolism; Histidine metabolism; Tryptophan metabolism; Phenylalanine, tyrosine and tryptophan biosynthesis
